# Metabolic pathways - Rhodococcus jostii (part 9 of 12)
KEGG pathway rha01100
Organism: Rhodococcus jostii (Prokaryotes > Bacteria > Actinomycetota > Rhodococcus)
Projected from a reference pathway through KEGG orthologs, so not all of it need apply to this organism.

## Further reactions
Phenylpyruvate <=> 2-Hydroxyphenylacetate. Phenylpyruvate + Oxygen <=> 2-Hydroxyphenylacetate + CO2 (R01372, EC 1.13.11.27). Catalysed by 4-hydroxyphenylpyruvate dioxygenase: RHA1_ro02040, hpd1, hpd2, hpd3.
2-Phenylacetamide <=> Phenylacetic acid. 2-Phenylacetamide + H2O <=> Phenylacetic acid + Ammonia (R02540, EC 3.5.1.4). Catalysed by amidase: amdA (RHA1_ro00359), RHA1_ro01236, RHA1_ro02852, RHA1_ro03211, RHA1_ro03496, RHA1_ro04008, RHA1_ro04406, RHA1_ro04799, RHA1_ro06028, amiE (RHA1_ro10169).
Phenylacetic acid <=> Phenylacetaldehyde. Phenylacetaldehyde + NAD+ + H2O <=> Phenylacetic acid + NADH + H+ (R02536, EC 1.2.1.39, 1.2.1.5). Catalysed by aldehyde dehydrogenase (NAD(P)+): RHA1_ro01724; phenylacetaldehyde dehydrogenase: RHA1_ro02498.
Phenylacetic acid <=> Phenylacetaldehyde. Phenylacetaldehyde + NADP+ + H2O <=> Phenylacetic acid + NADPH + H+ (R02537, EC 1.2.1.5). Catalysed by aldehyde dehydrogenase (NAD(P)+): RHA1_ro01724.
Benzene-1,2,4-triol <=> 2-Maleylacetate. Benzene-1,2,4-triol + Oxygen <=> 2-Maleylacetate (R03891, EC 1.13.11.37). Catalysed by hydroxyquinol 1,2-dioxygenase: RHA1_ro02997, RHA1_ro11310.
Benzene-1,2,4-triol <=> 3-Hydroxy-cis,cis-muconate. Benzene-1,2,4-triol + Oxygen <=> 3-Hydroxy-cis,cis-muconate (R04061, EC 1.13.11.37). Catalysed by hydroxyquinol 1,2-dioxygenase: RHA1_ro02997, RHA1_ro11310.
2,5-Dihydroxybenzoate <=> Maleylpyruvate. 2,5-Dihydroxybenzoate + Oxygen <=> Maleylpyruvate (R02656, EC 1.13.11.4). Catalysed by gentisate 1,2-dioxygenase: RHA1_ro01866.
Maleylpyruvate <=> 3-Fumarylpyruvate (R03868, EC 5.2.1.4). Catalysed by maleylpyruvate isomerase: RHA1_ro01864, RHA1_ro03602.
3-Fumarylpyruvate <=> Fumarate + Pyruvate. 3-Fumarylpyruvate + H2O <=> Fumarate + Pyruvate (R01085, EC 3.7.1.5). Catalysed by acylpyruvate hydrolase: RHA1_ro01865.
L-Phenylalanine <=> 2-Phenylacetamide. L-Phenylalanine + Oxygen <=> 2-Phenylacetamide + CO2 (R00698, EC 1.11.1.21). Catalysed by catalase-peroxidase: katG (RHA1_ro05275).
4-Hydroxyphenylacetaldehyde <=> 4-Hydroxyphenylacetate. 4-Hydroxyphenylacetaldehyde + NAD+ + H2O <=> 4-Hydroxyphenylacetate + NADH + H+ (R02695, EC 1.2.1.39, 1.2.1.5). Catalysed by aldehyde dehydrogenase (NAD(P)+): RHA1_ro01724; phenylacetaldehyde dehydrogenase: RHA1_ro02498.
4-Hydroxyphenylacetate <=> 3,4-Dihydroxyphenylacetate. 4-Hydroxyphenylacetate + Oxygen + NADH + H+ <=> 3,4-Dihydroxyphenylacetate + NAD+ + H2O (R02698, EC 1.14.14.9). Catalysed by 4-hydroxyphenylacetate 3-monooxygenase: RHA1_ro01782, RHA1_ro02380, pheA1 (RHA1_ro02514), RHA1_ro03853, RHA1_ro03872, RHA1_ro08077; flavin reductase (NADH): hpaC.
4-Hydroxyphenylacetaldehyde <=> 4-Hydroxyphenylacetate. 4-Hydroxyphenylacetaldehyde + NADP+ + H2O <=> 4-Hydroxyphenylacetate + NADPH + H+ (R02697, EC 1.2.1.5). Catalysed by aldehyde dehydrogenase (NAD(P)+): RHA1_ro01724.
Mandelonitrile <=> Prunasin. Prunasin + H2O <=> Mandelonitrile + D-Glucose (R02558, EC 3.2.1.21). Catalysed by beta-glucosidase: RHA1_ro02947; beta-glucosidase: bglA (RHA1_ro01034).
Prunasin <=> Amygdalin. Prunasin + D-Glucose <=> Amygdalin + H2O (R02985, EC 3.2.1.21). Catalysed by beta-glucosidase: RHA1_ro02947; beta-glucosidase: bglA.
Isoquercitrin <=> Rutin. Rutin + H2O <=> Isoquercitrin + beta-L-Rhamnose (R13063, EC 3.2.1.40). Catalysed by alpha-L-rhamnosidase: RHA1_ro03902.
Quercetin <=> Isoquercitrin. Isoquercitrin + H2O <=> Quercetin + beta-D-Glucose (R13065, EC 3.2.1.21). Catalysed by beta-glucosidase: RHA1_ro02947; beta-glucosidase: bglA.
Ferulate <=> Feruloyl-CoA. Ferulate + CoA + ATP <=> Feruloyl-CoA + Products of ATP breakdown (R05744, EC 6.2.1.34). Catalysed by trans-feruloyl-CoA synthase: RHA1_ro03467.
4-Coumaryl alcohol <=> p-Hydroxyphenyl lignin (R04007, EC 1.11.1.21). Catalysed by catalase-peroxidase: katG.
Coniferyl alcohol <=> Guaiacyl lignin (R02596, EC 1.11.1.21). Catalysed by catalase-peroxidase: katG.
Sinapyl alcohol <=> Syringyl lignin (R03919, EC 1.11.1.21). Catalysed by catalase-peroxidase: katG.
Itaconate <=> Itaconyl-CoA. ATP + Itaconate + CoA <=> ADP + Orthophosphate + Itaconyl-CoA (R02404, EC 6.2.1.5). Catalysed by succinyl-CoA synthetase alpha subunit: sucD; succinyl-CoA synthetase beta subunit: sucC.
2-Deoxy-5-keto-D-gluconic acid 6-phosphate <=> 2-Deoxy-5-keto-D-gluconic acid. 2-Deoxy-5-keto-D-gluconic acid + ATP <=> 2-Deoxy-5-keto-D-gluconic acid 6-phosphate + ADP (R05661, EC 2.7.1.92). Catalysed by 5-dehydro-2-deoxygluconokinase: RHA1_ro01350.
D-Fructose 6-phosphate <=> D-Fructose 1,6-bisphosphate. Diphosphate + D-Fructose 6-phosphate <=> Orthophosphate + D-Fructose 1,6-bisphosphate (R00764, EC 2.7.1.90). Catalysed by ATP-dependent phosphofructokinase / diphosphate-dependent phosphofructokinase: pfkA.
GTP <=> GMP. GTP + H2O <=> GMP + Diphosphate (R00426, EC 3.6.1.9). Catalysed by nucleoside triphosphate diphosphatase: RHA1_ro05761.
GTP <=> Guanosine 3'-diphosphate 5'-triphosphate. ATP + GTP <=> AMP + Guanosine 3'-diphosphate 5'-triphosphate (R00429, EC 2.7.6.5). Catalysed by GTP diphosphokinase / guanosine-3',5'-bis(diphosphate) 3'-diphosphatase: relA (RHA1_ro06900); GTP pyrophosphokinase: RHA1_ro08290.
Guanosine 3'-diphosphate 5'-triphosphate <=> Guanosine 3',5'-bis(diphosphate). Guanosine 3'-diphosphate 5'-triphosphate + H2O <=> Guanosine 3',5'-bis(diphosphate) + Orthophosphate (R03409, EC 3.6.1.11, 3.6.1.40). Catalysed by exopolyphosphatase / guanosine-5'-triphosphate,3'-diphosphate pyrophosphatase: RHA1_ro02065, RHA1_ro05780.
Guanosine 3',5'-bis(diphosphate) <=> GDP. Guanosine 3',5'-bis(diphosphate) + H2O <=> GDP + Diphosphate (R00336, EC 3.1.7.2). Catalysed by GTP diphosphokinase / guanosine-3',5'-bis(diphosphate) 3'-diphosphatase: relA.
GDP <=> GTP. GTP + Pyruvate <=> GDP + Phosphoenolpyruvate (R00430, EC 2.7.1.40). Catalysed by pyruvate kinase: pyk1, pyk2, pyk3, pyk4.
GTP <=> 3',5'-Cyclic GMP. GTP <=> 3',5'-Cyclic GMP + Diphosphate (R00434, EC 4.6.1.1). Catalysed by adenylate cyclase: RHA1_ro01460, RHA1_ro01942, RHA1_ro02184, RHA1_ro05084, RHA1_ro05168.
Guanosine <=> Guanine. Guanosine + H2O <=> Guanine + D-Ribose (R01677, EC 3.2.2.1). Catalysed by purine nucleosidase: iunH (RHA1_ro07236).
Guanine <=> GMP. GMP + Diphosphate <=> Guanine + 5-Phospho-alpha-D-ribose 1-diphosphate (R01229, EC 2.4.2.8). Catalysed by hypoxanthine phosphoribosyltransferase: hpt (RHA1_ro04404).
Xanthosine <=> Xanthine. Xanthosine + H2O <=> Xanthine + D-Ribose (R02143, EC 3.2.2.1). Catalysed by purine nucleosidase: iunH.
Xanthine <=> Xanthosine 5'-phosphate. Xanthosine 5'-phosphate + Diphosphate <=> Xanthine + 5-Phospho-alpha-D-ribose 1-diphosphate (R02142, EC 2.4.2.8). Catalysed by hypoxanthine phosphoribosyltransferase: hpt.
Xanthosine 5'-phosphate <=> Xanthosine. Xanthosine 5'-phosphate + H2O <=> Xanthosine + Orthophosphate (R02719, EC 3.1.3.5). Catalysed by 5'-nucleotidase: RHA1_ro04127; 5'-nucleotidase: RHA1_ro02233.
Xanthosine <=> Xanthine. Xanthosine + Orthophosphate <=> Xanthine + alpha-D-Ribose 1-phosphate (R02297, EC 2.4.2.1). Catalysed by purine-nucleoside phosphorylase: RHA1_ro06257.
dGTP <=> dGMP. dGTP + H2O <=> dGMP + Diphosphate (R01855, EC 3.6.1.-). Catalysed by XTP/dITP diphosphohydrolase: RHA1_ro01432.
dGTP <=> Deoxyguanosine. dGTP + H2O <=> Deoxyguanosine + Triphosphate (R01856, EC 3.1.5.1). Catalysed by dGTPase: RHA1_ro01216.
Deoxyguanosine <=> dGMP. dGMP + H2O <=> Deoxyguanosine + Orthophosphate (R01968, EC 3.1.3.5). Catalysed by 5'-nucleotidase: RHA1_ro04127; 5'-nucleotidase: RHA1_ro02233.
Deoxyguanosine <=> Guanine. Deoxyguanosine + Orthophosphate <=> Guanine + 2-Deoxy-D-ribose 1-phosphate (R01969, EC 2.4.2.1). Catalysed by purine-nucleoside phosphorylase: RHA1_ro06257.
Dihydrofolate <=> Folate. Dihydrofolate + NAD+ <=> Folate + NADH + H+ (R02235, EC 1.5.1.3). Catalysed by dihydrofolate reductase: RHA1_ro02249.
Folate <=> Tetrahydrofolate. Tetrahydrofolate + 2 NAD+ <=> Folate + 2 NADH + 2 H+ (R00937, EC 1.5.1.3). Catalysed by dihydrofolate reductase: RHA1_ro02249.
Tetrahydrofolate <=> 10-Formyltetrahydrofolate. 10-Formyltetrahydrofolate + H2O <=> Formate + Tetrahydrofolate (R00944, EC 3.5.1.10). Catalysed by formyltetrahydrofolate deformylase: RHA1_ro01818, RHA1_ro02096.
Folinic acid <=> 5,10-Methenyltetrahydrofolate. ATP + Folinic acid + H+ <=> ADP + Orthophosphate + 5,10-Methenyltetrahydrofolate (R02301, EC 6.3.3.2). Catalysed by 5-formyltetrahydrofolate cyclo-ligase: RHA1_ro05631.
Tetrahydrofolate <=> 10-Formyltetrahydrofolate. L-Methionyl-tRNA + 10-Formyltetrahydrofolate <=> Tetrahydrofolate + N-Formylmethionyl-tRNA (R03940, EC 2.1.2.9). Catalysed by methionyl-tRNA formyltransferase: RHA1_ro04712, fmt (RHA1_ro07163).
Tetrahydrofolate <=> 5,10-Methenyltetrahydrofolate. 5'-Phosphoribosylglycinamide + 5,10-Methenyltetrahydrofolate + H2O <=> 5'-Phosphoribosyl-N-formylglycinamide + Tetrahydrofolate (R04326, EC 2.1.2.2). Catalysed by phosphoribosylglycinamide formyltransferase 1: purN.
Folate <=> Tetrahydrofolate. Tetrahydrofolate + 2 NADP+ <=> Folate + 2 NADPH + 2 H+ (R00940, EC 1.5.1.3). Catalysed by dihydrofolate reductase: RHA1_ro02249.
Dihydrofolate <=> Folate. Dihydrofolate + NADP+ <=> Folate + NADPH + H+ (R02236, EC 1.5.1.3). Catalysed by dihydrofolate reductase: RHA1_ro02249.
L-Methionine <=> Methanethiol. O-Acetyl-L-homoserine + Methanethiol <=> L-Methionine + Acetate (R00651, EC 2.5.1.49). Catalysed by O-acetylhomoserine (thiol)-lyase: RHA1_ro01767, RHA1_ro05069, RHA1_ro06237.
Thiosulfate <=> Sulfite. Thiosulfate + Cyanide ion <=> Sulfite + Thiocyanate (R01931, EC 2.8.1.1). Catalysed by thiosulfate/3-mercaptopyruvate sulfurtransferase: RHA1_ro00329, RHA1_ro04856, RHA1_ro05373, RHA1_ro06285.
Adenylyl sulfate <=> P1,P4-Bis(5'-adenosyl)tetraphosphate. Adenylyl sulfate + ATP <=> Sulfate + P1,P4-Bis(5'-adenosyl)tetraphosphate (R01618, EC 2.7.7.53). Catalysed by ATP adenylyltransferase: RHA1_ro06879.
AMP <=> Adenosine. ATP + Adenosine <=> ADP + AMP (R00185, EC 2.7.1.20). Catalysed by adenosine kinase: RHA1_ro01139.
Adenosine <=> Adenine. Adenosine + H2O <=> Adenine + D-Ribose (R01245, EC 3.2.2.1). Catalysed by purine nucleosidase: iunH.
Adenosine <=> Adenine. Adenosine + Orthophosphate <=> Adenine + alpha-D-Ribose 1-phosphate (R01561, EC 2.4.2.1). Catalysed by purine-nucleoside phosphorylase: RHA1_ro06257; purine-nucleoside/S-methyl-5'-thioadenosine phosphorylase / adenosine deaminase: RHA1_ro01084.
AMP <=> Adenine. AMP + Diphosphate <=> Adenine + 5-Phospho-alpha-D-ribose 1-diphosphate (R00190, EC 2.4.2.7). Catalysed by adenine phosphoribosyltransferase: RHA1_ro06899.
P1,P4-Bis(5'-adenosyl)tetraphosphate <=> ADP. ADP + ATP <=> Orthophosphate + P1,P4-Bis(5'-adenosyl)tetraphosphate (R00126, EC 2.7.7.53). Catalysed by ATP adenylyltransferase: RHA1_ro06879.
ATP <=> AMP. ATP + H2O <=> AMP + Diphosphate (R00087, EC 3.6.1.9). Catalysed by nucleoside triphosphate diphosphatase: RHA1_ro05761.
ATP <=> 3',5'-Cyclic AMP. ATP <=> 3',5'-Cyclic AMP + Diphosphate (R00089, EC 4.6.1.1). Catalysed by adenylate cyclase: RHA1_ro01460, RHA1_ro01942, RHA1_ro02184, RHA1_ro05084, RHA1_ro05168.
3',5'-Cyclic AMP <=> AMP. 3',5'-Cyclic AMP + H2O <=> AMP (R00191, EC 3.1.4.53). Catalysed by 3',5'-cyclic-AMP phosphodiesterase: RHA1_ro01661.
dATP <=> dADP. dATP + Pyruvate <=> dADP + Phosphoenolpyruvate (R01138, EC 2.7.1.40). Catalysed by pyruvate kinase: pyk1, pyk2, pyk3, pyk4.
dADP <=> dAMP. ATP + dAMP <=> ADP + dADP (R01547, EC 2.7.4.3). Catalysed by adenylate kinase: adk1, adk2.
dAMP <=> Deoxyadenosine. dAMP + H2O <=> Deoxyadenosine + Orthophosphate (R02088, EC 3.1.3.5). Catalysed by 5'-nucleotidase: RHA1_ro04127; 5'-nucleotidase: RHA1_ro02233.
Deoxyadenosine <=> Deoxyinosine. Deoxyadenosine + H2O <=> Deoxyinosine + Ammonia (R02556, EC 3.5.4.4). Catalysed by adenosine deaminase: add2.
Deoxyadenosine <=> Adenine. Deoxyadenosine + Orthophosphate <=> Adenine + 2-Deoxy-D-ribose 1-phosphate (R02557, EC 2.4.2.1). Catalysed by purine-nucleoside phosphorylase: RHA1_ro06257.
Dimethyl sulfone <=> Methanesulfonic acid. Dimethyl sulfone + 2 Reduced FMN + 2 Oxygen <=> Methanesulfonic acid + Formaldehyde + 2 FMN + 2 H2O (R10203, EC 1.14.14.35). Catalysed by dimethylsulfone monooxygenase: RHA1_ro01768, RHA1_ro02420.
Methanesulfonic acid <=> Sulfite. Methanesulfonic acid + Reduced FMN + Oxygen <=> FMN + Sulfite + H2O + Formaldehyde (R10206, EC 1.14.14.34, 1.14.14.5). Catalysed by FMN reductase: RHA1_ro01755; alkanesulfonate monooxygenase: RHA1_ro00592, RHA1_ro02416, ssuD1 (RHA1_ro07050), ssuD2 (RHA1_ro07051).
Methanethiol <=> Dimethyl sulfide. S-Adenosyl-L-methionine + Methanethiol <=> S-Adenosyl-L-homocysteine + Dimethyl sulfide (R11546, EC 2.1.1.334). Catalysed by methanethiol S-methyltransferase: RHA1_ro01652.
Cob(I)yrinate a,c diamide <=> Adenosyl cobyrinate a,c diamide. Cob(I)yrinate a,c diamide + ATP <=> Adenosyl cobyrinate a,c diamide + Triphosphate (R05220, EC 2.5.1.17). Catalysed by cob(I)alamin adenosyltransferase: RHA1_ro01469; cob(I)alamin adenosyltransferase: RHA1_ro06615.
1-(5'-Phosphoribosyl)-5-amino-4-imidazolecarboxamide <=> 5-Amino-4-imidazolecarboxyamide. 1-(5'-Phosphoribosyl)-5-amino-4-imidazolecarboxamide + Diphosphate <=> 5-Amino-4-imidazolecarboxyamide + 5-Phospho-alpha-D-ribose 1-diphosphate (R04378, EC 2.4.2.7). Catalysed by adenine phosphoribosyltransferase: RHA1_ro06899.
Inosine <=> Hypoxanthine. Inosine + H2O <=> Hypoxanthine + D-Ribose (R01770, EC 3.2.2.1). Catalysed by purine nucleosidase: iunH.
Hypoxanthine <=> Adenine. Adenine + H2O <=> Hypoxanthine + Ammonia (R01244, EC 3.5.4.2). Catalysed by adenine deaminase: add1 (RHA1_ro06027).
Hypoxanthine <=> Deoxyinosine. Deoxyinosine + Orthophosphate <=> Hypoxanthine + 2-Deoxy-D-ribose 1-phosphate (R02748, EC 2.4.2.1). Catalysed by purine-nucleoside phosphorylase: RHA1_ro06257.
IMP <=> Hypoxanthine. IMP + Diphosphate <=> Hypoxanthine + 5-Phospho-alpha-D-ribose 1-diphosphate (R01132, EC 2.4.2.8). Catalysed by hypoxanthine phosphoribosyltransferase: hpt.
IMP <=> GMP. IMP + Ammonia + NADP+ <=> GMP + NADPH + H+ (R01134, EC 1.7.1.7). Catalysed by GMP reductase: guaB2 (RHA1_ro07243).
Dimethylallyl diphosphate <=> tRNA containing 6-isopentenyladenosine. Dimethylallyl diphosphate + tRNA adenine <=> Diphosphate + tRNA containing 6-isopentenyladenosine (R01122, EC 2.5.1.75). Catalysed by tRNA dimethylallyltransferase: RHA1_ro06775.
3-Methyl-2-oxobutanoic acid <=> L-Valine. L-Valine + Pyruvate <=> 3-Methyl-2-oxobutanoic acid + L-Alanine (R01215, EC 2.6.1.66). Catalysed by alanine-synthesizing transaminase: RHA1_ro05465.
3-Methyl-2-oxobutanoic acid <=> L-Valine. L-Valine + H2O + NAD+ <=> 3-Methyl-2-oxobutanoic acid + Ammonia + NADH + H+ (R01434, EC 1.4.1.23). Catalysed by valine dehydrogenase (NAD+): RHA1_ro01628.
3-Methyl-2-oxobutanoic acid <=> [Dihydrolipoyllysine-residue (2-methylpropanoyl)transferase] S-(2-methylpropanoyl)dihydrolipoyllysine. 3-Methyl-2-oxobutanoic acid + Enzyme N6-(lipoyl)lysine <=> [Dihydrolipoyllysine-residue (2-methylpropanoyl)transferase] S-(2-methylpropanoyl)dihydrolipoyllysine + CO2 (R01701, EC 1.2.4.4). Catalysed by 2-oxoisovalerate dehydrogenase E1 component subunit alpha: pdhA1, pdhA2, pdhA3; 2-oxoisovalerate dehydrogenase E1 component subunit beta: RHA1_ro01577, pdhB1, pdhB2; 2-oxoisovalerate dehydrogenase E1 component: RHA1_ro03301.
2-Oxobutanoate <=> 2-(alpha-Hydroxypropyl)thiamine diphosphate. 2-Oxobutanoate + Thiamin diphosphate <=> 2-(alpha-Hydroxypropyl)thiamine diphosphate + CO2 (R10996, EC 1.2.4.4). Catalysed by 2-oxoisovalerate dehydrogenase E1 component subunit alpha: pdhA1, pdhA2, pdhA3; 2-oxoisovalerate dehydrogenase E1 component subunit beta: RHA1_ro01577, pdhB1, pdhB2; 2-oxoisovalerate dehydrogenase E1 component: RHA1_ro03301.
2-(alpha-Hydroxypropyl)thiamine diphosphate <=> Enzyme N6-(S-propyldihydrolipoyl)lysine. 2-(alpha-Hydroxypropyl)thiamine diphosphate + Enzyme N6-(lipoyl)lysine <=> Enzyme N6-(S-propyldihydrolipoyl)lysine + Thiamin diphosphate (R10997, EC 1.2.4.4). Catalysed by 2-oxoisovalerate dehydrogenase E1 component subunit alpha: pdhA1, pdhA2, pdhA3; 2-oxoisovalerate dehydrogenase E1 component subunit beta: RHA1_ro01577, pdhB1, pdhB2; 2-oxoisovalerate dehydrogenase E1 component: RHA1_ro03301.
(S)-3-Methyl-2-oxopentanoic acid <=> [Dihydrolipoyllysine-residue (2-methylpropanoyl)transferase] S-(2-methylbutanoyl)dihydrolipoyllysine. (S)-3-Methyl-2-oxopentanoic acid + Enzyme N6-(lipoyl)lysine <=> [Dihydrolipoyllysine-residue (2-methylpropanoyl)transferase] S-(2-methylbutanoyl)dihydrolipoyllysine + CO2 (R04225, EC 1.2.4.4). Catalysed by 2-oxoisovalerate dehydrogenase E1 component subunit alpha: pdhA1, pdhA2, pdhA3; 2-oxoisovalerate dehydrogenase E1 component subunit beta: RHA1_ro01577, pdhB1, pdhB2; 2-oxoisovalerate dehydrogenase E1 component: RHA1_ro03301.
(S)-2-Methylbutanoyl-CoA <=> [Dihydrolipoyllysine-residue (2-methylpropanoyl)transferase] S-(2-methylbutanoyl)dihydrolipoyllysine. (S)-2-Methylbutanoyl-CoA + Enzyme N6-(dihydrolipoyl)lysine <=> CoA + [Dihydrolipoyllysine-residue (2-methylpropanoyl)transferase] S-(2-methylbutanoyl)dihydrolipoyllysine (R03174, EC 2.3.1.168). Catalysed by 2-oxoisovalerate dehydrogenase E2 component (dihydrolipoyl transacylase): RHA1_ro01578, pdhC, RHA1_ro03378.
D-Fructose <=> D-Fructose 6-phosphate. ATP + D-Fructose <=> ADP + D-Fructose 6-phosphate (R00760, EC 2.7.1.4). Catalysed by fructokinase: RHA1_ro02811.
D-Fructose 1-phosphate <=> Glycerone phosphate. D-Fructose 1-phosphate <=> Glycerone phosphate + D-Glyceraldehyde (R02568, EC 4.1.2.13). Catalysed by fructose-bisphosphate aldolase, class II: fba.
D-Fructose 1-phosphate <=> D-Fructose 1,6-bisphosphate. ATP + D-Fructose 1-phosphate <=> ADP + D-Fructose 1,6-bisphosphate (R13203, EC 2.7.1.56). Catalysed by 1-phosphofructokinase: RHA1_ro06783.
D-Fructose <=> D-Fructose 1-phosphate. Protein N(pi)-phospho-L-histidine + D-Fructose <=> Protein histidine + D-Fructose 1-phosphate (R03232, EC 2.7.1.202). Catalysed by fructose PTS system EIIA component: RHA1_ro06782.
alpha-D-Glucose <=> beta-D-Glucose (R01602, EC 5.1.3.3). Catalysed by aldose 1-epimerase: RHA1_ro04996.
beta-D-Glucose <=> beta-D-Glucose 6-phosphate. ATP + beta-D-Glucose <=> ADP + beta-D-Glucose 6-phosphate (R01600, EC 2.7.1.2). Catalysed by glucokinase: RHA1_ro01116, RHA1_ro01359, RHA1_ro04278, RHA1_ro05185.
beta-D-Glucose <=> beta-D-Glucose 6-phosphate. Polyphosphate + beta-D-Glucose <=> Polyphosphate + beta-D-Glucose 6-phosphate (R02187, EC 2.7.1.63). Catalysed by polyphosphate glucokinase: RHA1_ro06824.
alpha-D-Glucose 6-phosphate <=> alpha-D-Glucose. Protein N(pi)-phospho-L-histidine + D-Glucose <=> Protein histidine + alpha-D-Glucose 6-phosphate (R02738, EC 2.7.1.199). Catalysed by sugar PTS system EIIA component: RHA1_ro01552.
CTP <=> CMP. CTP + H2O <=> CMP + Diphosphate (R00515, EC 3.6.1.9, 3.6.1.-). Catalysed by nucleoside triphosphate diphosphatase: RHA1_ro05761; nucleoside triphosphate pyrophosphatase: RHA1_ro06290.
CMP <=> Cytidine. CMP + H2O <=> Cytidine + Orthophosphate (R00511, EC 3.1.3.5). Catalysed by 5'-nucleotidase: RHA1_ro04127; 5'-nucleotidase: RHA1_ro02233.
Cytidine <=> Uridine. Cytidine + H2O <=> Uridine + Ammonia (R01878, EC 3.5.4.5). Catalysed by cytidine deaminase: RHA1_ro06249.
Uracil <=> Cytosine. Cytosine + H2O <=> Uracil + Ammonia (R00974, EC 3.5.4.1). Catalysed by cytosine/creatinine deaminase: RHA1_ro05151.
Barbiturate <=> 3-Oxo-3-ureidopropanoate. Barbiturate + H2O <=> 3-Oxo-3-ureidopropanoate (R02139, EC 3.5.2.1). Catalysed by barbiturase: RHA1_ro05296.
3-Oxo-3-ureidopropanoate <=> Malonate. 3-Oxo-3-ureidopropanoate + H2O <=> Malonate + Urea (R07629, EC 3.5.1.95). Catalysed by ureidomalonase: RHA1_ro05297.
CDP <=> CMP. ATP + CMP <=> ADP + CDP (R00512, EC 2.7.4.25). Catalysed by CMP/dCMP kinase: RHA1_ro00924.
dCTP <=> dUTP. dCTP + H2O <=> dUTP + Ammonia (R02325, EC 3.5.4.13). Catalysed by dCTP deaminase: RHA1_ro05342.
dUDP <=> dUMP. ATP + dUMP <=> ADP + dUDP (R02098, EC 2.7.4.9). Catalysed by dTMP kinase: RHA1_ro06323.
L-3-Aminobutyryl-CoA <=> Crotonoyl-CoA. L-3-Aminobutyryl-CoA <=> Crotonoyl-CoA + Ammonia (R03030, EC 4.3.1.14). Catalysed by 3-aminobutyryl-CoA ammonia-lyase: RHA1_ro05324.
Cadaverine <=> 5-Aminopentanal. Cadaverine + H2O + Oxygen <=> 5-Aminopentanal + Ammonia + Hydrogen peroxide (R06740, EC 1.4.3.21). Catalysed by primary-amine oxidase: RHA1_ro02608, RHA1_ro02834, RHA1_ro05597, maoA (RHA1_ro08476).
L-Serine <=> Dehydroalanine. L-Serine <=> Dehydroalanine + H2O (R00590, EC 4.3.1.17). Catalysed by L-serine dehydratase: RHA1_ro01828, sdaA, RHA1_ro05336.
L-Serine <=> L-Cysteine. L-Serine + Hydrogen sulfide <=> L-Cysteine + H2O (R00891, EC 4.2.1.22). Catalysed by cystathionine beta-synthase: RHA1_ro00594, RHA1_ro05843.
L-Serine <=> 5,10-Methylenetetrahydromethanopterin. L-Serine + 5,6,7,8-Tetrahydromethanopterin <=> 5,10-Methylenetetrahydromethanopterin + Glycine + H2O (R09099, EC 2.1.2.1). Catalysed by glycine hydroxymethyltransferase: glyA1, glyA2, glyA3, glyA4.
D-Glycerate <=> 2-Hydroxy-3-oxopropanoate. D-Glycerate + NAD+ <=> 2-Hydroxy-3-oxopropanoate + NADH + H+ (R01745, EC 1.1.1.60). Catalysed by 2-hydroxy-3-oxopropionate reductase: RHA1_ro02575, RHA1_ro03224.
D-Glycerate <=> 2-Hydroxy-3-oxopropanoate. D-Glycerate + NADP+ <=> 2-Hydroxy-3-oxopropanoate + NADPH + H+ (R01747, EC 1.1.1.60). Catalysed by 2-hydroxy-3-oxopropionate reductase: RHA1_ro02575, RHA1_ro03224.
Chitobiose <=> N-Acetyl-D-glucosamine. Chitobiose + H2O <=> 2 N-Acetyl-D-glucosamine (R00022, EC 3.2.1.52). Catalysed by beta-N-acetylhexosaminidase: RHA1_ro05196.
Uroporphyrinogen I <=> Coproporphyrinogen I. Uroporphyrinogen I <=> Coproporphyrinogen I + 4 CO2 (R04972, EC 4.1.1.37). Catalysed by uroporphyrinogen decarboxylase: RHA1_ro06858.
Protoporphyrin <=> Magnesium protoporphyrin. ATP + Protoporphyrin + Magnesium cation + H2O <=> ADP + Orthophosphate + Magnesium protoporphyrin + 2 H+ (R03877, EC 6.6.1.1). Catalysed by magnesium chelatase subunit D: RHA1_ro06614; magnesium chelatase subunit I: RHA1_ro05589.
Heme <=> Heme O. Heme + H2O + trans,trans-Farnesyl diphosphate <=> Heme O + Diphosphate (R07411, EC 2.5.1.141). Catalysed by heme o synthase: RHA1_ro07187.
Heme O <=> Heme A. Heme O + H2O + 2 Acceptor <=> Heme A + 2 Reduced acceptor (R07412, EC 1.17.99.9). Catalysed by heme a synthase: RHA1_ro07190.
Heme <=> Biliverdin. Heme + 6 Reduced ferredoxin + 3 Oxygen + 6 H+ <=> Biliverdin + Fe2+ + CO + 6 Oxidized ferredoxin + 3 H2O (R11579, EC 1.14.15.20). Catalysed by heme oxygenase (biliverdin-producing, ferredoxin): RHA1_ro00883.
Hydroxyproline <=> L-1-Pyrroline-3-hydroxy-5-carboxylate. Hydroxyproline + NAD+ <=> L-1-Pyrroline-3-hydroxy-5-carboxylate + NADH + H+ (R03291, EC 1.5.1.2). Catalysed by pyrroline-5-carboxylate reductase: RHA1_ro02061.
Hydroxyproline <=> L-1-Pyrroline-3-hydroxy-5-carboxylate. Hydroxyproline + NADP+ <=> L-1-Pyrroline-3-hydroxy-5-carboxylate + NADPH + H+ (R03293, EC 1.5.1.2). Catalysed by pyrroline-5-carboxylate reductase: RHA1_ro02061.
L-Proline <=> D-Proline (R01255, EC 5.1.1.4). Catalysed by proline racemase: RHA1_ro04566, RHA1_ro05288.
alpha-D-Ribose 1-phosphate <=> D-Ribose 5-phosphate (R01057, EC 5.4.2.2). Catalysed by phosphoglucomutase: RHA1_ro06413.
UMP <=> UTP. UTP + H2O <=> UMP + Diphosphate (R00662, EC 3.6.1.9, 3.6.1.-). Catalysed by nucleoside triphosphate diphosphatase: RHA1_ro05761; nucleoside triphosphate pyrophosphatase: RHA1_ro06290.
UMP <=> Uridine. UMP + H2O <=> Uridine + Orthophosphate (R00963, EC 3.1.3.5). Catalysed by 5'-nucleotidase: RHA1_ro04127; 5'-nucleotidase: RHA1_ro02233.
UMP <=> Uracil. UMP + Diphosphate <=> Uracil + 5-Phospho-alpha-D-ribose 1-diphosphate (R00966, EC 2.4.2.9). Catalysed by uracil phosphoribosyltransferase: RHA1_ro00256, RHA1_ro06255; pyrimidine operon attenuation protein / uracil phosphoribosyltransferase: RHA1_ro07147.
Thiamin diphosphate <=> Thiamin monophosphate. Thiamin diphosphate + H2O <=> Thiamin monophosphate + Orthophosphate (R00615, EC 3.6.1.-). Catalysed by ribosome biogenesis GTPase / thiamine phosphate phosphatase: RHA1_ro04112, RHA1_ro06337.
Thiamin diphosphate <=> Thiamin triphosphate. Thiamin diphosphate + ADP <=> Thiamin triphosphate + AMP (R11319, EC 2.7.4.3). Catalysed by adenylate kinase: adk1, adk2.
1-Phosphatidyl-D-myo-inositol <=> Inositol 1-phosphate. 1-Phosphatidyl-D-myo-inositol + H2O <=> Inositol 1-phosphate + 1,2-Diacyl-sn-glycerol (R03332, EC 3.1.4.3). Catalysed by phospholipase C: RHA1_ro02476.
Inositol 1-phosphate <=> myo-Inositol. Inositol 1-phosphate + H2O <=> myo-Inositol + Orthophosphate (R01185, EC 3.1.3.25). Catalysed by myo-inositol-1(or 4)-monophosphatase: suhB, RHA1_ro06825.
myo-Inositol <=> 2,4,6/3,5-Pentahydroxycyclohexanone. myo-Inositol + NAD+ <=> 2,4,6/3,5-Pentahydroxycyclohexanone + NADH + H+ (R01183, EC 1.1.1.18). Catalysed by myo-inositol 2-dehydrogenase / D-chiro-inositol 1-dehydrogenase: RHA1_ro01355, RHA1_ro02992, RHA1_ro03886, RHA1_ro05267.
2,4,6/3,5-Pentahydroxycyclohexanone <=> 3D-3,5/4-Trihydroxycyclohexane-1,2-dione. 2,4,6/3,5-Pentahydroxycyclohexanone <=> 3D-3,5/4-Trihydroxycyclohexane-1,2-dione + H2O (R02782, EC 4.2.1.44). Catalysed by inosose dehydratase: RHA1_ro01354, RHA1_ro01363.
3D-3,5/4-Trihydroxycyclohexane-1,2-dione <=> 5-Deoxy-D-glucuronate. 3D-3,5/4-Trihydroxycyclohexane-1,2-dione + H2O <=> 5-Deoxy-D-glucuronate (R08603, EC 3.7.1.22). Catalysed by 3D-(3,5/4)-trihydroxycyclohexane-1,2-dione acylhydrolase (decyclizing): RHA1_ro01353.
5-Deoxy-D-glucuronate <=> 2-Deoxy-5-keto-D-gluconic acid (R08503, EC 5.3.1.30). Catalysed by 5-deoxy-glucuronate isomerase: RHA1_ro01352.
1-Phosphatidyl-D-myo-inositol <=> Phosphatidyl-myo-inositol monomannoside. GDP-D-mannose + 1-Phosphatidyl-D-myo-inositol <=> GDP + Phosphatidyl-myo-inositol monomannoside (R12038, EC 2.4.1.345). Catalysed by phosphatidyl-myo-inositol alpha-mannosyltransferase: RHA1_ro06882.
Triacylated phosphatidyl-myo-inositol monomannoside <=> Triacylated phosphatidyl-myo-inositol dimannoside. GDP-D-mannose + Triacylated phosphatidyl-myo-inositol monomannoside <=> GDP + Triacylated phosphatidyl-myo-inositol dimannoside (R12041, EC 2.4.1.346). Catalysed by phosphatidyl-myo-inositol dimannoside synthase: RHA1_ro01122.
Triacylated phosphatidyl-myo-inositol dimannoside <=> Triacylated phosphatidyl-myo-inositol trimannoside. GDP-D-mannose + Triacylated phosphatidyl-myo-inositol dimannoside <=> GDP + Triacylated phosphatidyl-myo-inositol trimannoside (R11994, EC 2.4.1.-). Catalysed by alpha-1,6-mannosyltransferase: RHA1_ro04052.
Phosphatidyl-myo-inositol monomannoside <=> Phosphatidyl-myo-inositol dimannoside. GDP-D-mannose + Phosphatidyl-myo-inositol monomannoside <=> GDP + Phosphatidyl-myo-inositol dimannoside (R12040, EC 2.4.1.346). Catalysed by phosphatidyl-myo-inositol dimannoside synthase: RHA1_ro01122.
Menaquinone <=> Menaquinol. Menaquinone + H+ + NADH <=> Menaquinol + NAD+ (R02964, EC 1.6.5.2). Catalysed by NAD(P)H dehydrogenase (quinone): RHA1_ro06352; NAD(P)H dehydrogenase (quinone): RHA1_ro02137, RHA1_ro03737, RHA1_ro10263.
4-Hydroxybenzoate <=> 4-Hydroxybenzaldehyde. 4-Hydroxybenzaldehyde + NAD+ + H2O <=> 4-Hydroxybenzoate + NADH + H+ (R01293, EC 1.2.1.28). Catalysed by benzaldehyde dehydrogenase (NAD): mdlD, RHA1_ro02986.
4-Hydroxybenzaldehyde <=> 4-Cresol. 4-Cresol + 4 Oxidized azurin + H2O <=> 4-Hydroxybenzaldehyde + 4 Reduced azurin + 4 H+ (R02675, EC 1.17.9.1). Catalysed by 4-cresol dehydrogenase (hydroxylating) flavoprotein subunit: RHA1_ro03282.
